One subsystem of 2014_05_30_model (marichards/methanococcus), a genome-scale metabolic model of an organism or community that the file does not name: 7 reactions and 8 genes.
The model file names no subsystems; reactions are grouped by the subsystem or pathway that their identifiers have in BiGG, VMH, KEGG or MetaCyc, so a group may be only a fragment of its pathway.

reaction | equation | compartment | EC | gene rule | PMID
(S)-malate:NAD+ oxidoreductase | L-Malate + NAD <-> H + Oxaloacetate + NADH | cytosol | 1.1.1.299, 1.1.1.37 | mmp0645 | -
Citrate oxaloacetate-lyase ((pro-3S)-CH2COO- -> acetyl-CoA) | H + CoA + Citrate <-> Acetyl-CoA + H2O + Oxaloacetate | cytosol | 2.3.3.1, 2.3.3.16, 2.3.3.3 | - | -
(S)-Malate hydro-lyase | L-Malate <-> Fumarate + H2O | cytosol | 4.2.1.2 | mmp130 or mmp1548 | -
Succinate:CoA ligase (ADP-forming) | CoA + Succinate + ATP <-> Phosphate + ADP + Succinyl-CoA | cytosol | 6.2.1.5 | mmp01105 and mmp0955 | -
Pyruvate:carbon-dioxide ligase (ADP-forming) | ATP + H2CO3 + Pyruvate -> H + Phosphate + Oxaloacetate + ADP | cytosol | 6.4.1.1 | mmp0341 or mmp0340 | -
Citrate hydrolase | Citrate <-> H2O + cis-Aconitate | cytosol | 4.2.1.3, 4.2.1.4 | mmp1480 | -
Isocitrate hydrolase | H2O + cis-Aconitate <-> D-threo-Isocitrate | cytosol | 4.2.1.3 | mmp1480 | -

Subsystem: Citrate cycle (TCA cycle)